Fatty acid synthesis in Streptococcus salivarius JIM8777
Subsystem of AGORA2 Streptococcus salivarius JIM8777, a genome-scale metabolic model of Streptococcus salivarius JIM8777, version 2.01. It holds 78 reactions and 3 genes.

- H+ + Malonyl-[acyl-carrier protein] + Octanoyl-ACP (n-C8:0ACP) → 3-Oxodecanoyl-[acyl-carrier protein] + acyl carrier protein + CO2 in the cytosol. 3-oxoacyl-[acyl-carrier-protein] synthase (n-C10:0) (EC 2.3.1.41), encoded by g.26457.CDS.215 and g.26457.CDS.776.
- 3-Oxodecanoyl-[acyl-carrier protein] + H+ + NADPH ⇌ (R)-3-Hydroxydecanoyl-[acyl-carrier protein] + NADP+ in the cytosol. 3-oxoacyl-[acyl-carrier-protein] reductase (n-C10:0) (EC 1.1.1.100), encoded by g.26457.CDS.324.
- 10-methyl-undecanoyl-ACP + H+ + Malonyl-[acyl-carrier protein] → 12-methyl-3-oxo-tridecanoyl-ACP + acyl carrier protein + CO2 in the cytosol. 10-methyl-undecanoyl-ACPmalonyl-[acyl-carrier-protein] C-acyltransferase (decarboxylating) (EC 2.3.1.41), encoded by g.26457.CDS.215 and g.26457.CDS.776.
- 12-methyl-3-oxo-tridecanoyl-ACP + H+ + NADPH ⇌ 12-methyl-3-hydroxy-tridecanoyl-ACP + NADP+ in the cytosol. 12-methyl-3-oxo-tridecanoyl-ACPNADP+ oxidoreductase (EC 1.1.1.100), encoded by g.26457.CDS.324.
- Decanoyl-ACP (n-C10:0ACP) + H+ + Malonyl-[acyl-carrier protein] → 3-Oxododecanoyl-[acyl-carrier protein] + acyl carrier protein + CO2 in the cytosol. 3-oxoacyl-[acyl-carrier-protein] synthase (n-C12:0) (EC 2.3.1.41), encoded by g.26457.CDS.776 and g.26457.CDS.215.
- 3-Oxododecanoyl-[acyl-carrier protein] + H+ + NADPH ⇌ (R)-3-Hydroxydodecanoyl-[acyl-carrier protein] + NADP+ in the cytosol. 3-oxoacyl-[acyl-carrier-protein] reductase (n-C12:0) (EC 1.1.1.100), encoded by g.26457.CDS.324.
- 12-methyl-tridecanoyl-ACP + H+ + Malonyl-[acyl-carrier protein] → 14-methyl-3-oxo-pentadecanoyl-ACP + acyl carrier protein + CO2 in the cytosol. 12-methyl-tridecanoyl-ACPmalonyl-[acyl-carrier-protein] C-acyltransferase (decarboxylating) (EC 2.3.1.41), encoded by g.26457.CDS.776 and g.26457.CDS.215.
- 14-methyl-3-oxo-pentadecanoyl-ACP + H+ + NADPH ⇌ 14-methyl-3-hydroxy-pentadecanoyl-ACP + NADP+ in the cytosol. 14-methyl-3-oxo-pentadecanoyl-ACPNADP+ oxidoreductase (EC 1.1.1.100), encoded by g.26457.CDS.324.
- Dodecanoyl-ACP (n-C12:0ACP) + H+ + Malonyl-[acyl-carrier protein] → 3-Oxotetradecanoyl-[acyl-carrier protein] + acyl carrier protein + CO2 in the cytosol. 3-oxoacyl-[acyl-carrier-protein] synthase (n-C14:0) (EC 2.3.1.41), encoded by g.26457.CDS.215 and g.26457.CDS.776.
- 3-Oxotetradecanoyl-[acyl-carrier protein] + H+ + NADPH ⇌ (R)-3-Hydroxytetradecanoyl-[acyl-carrier protein] + NADP+ in the cytosol. 3-oxoacyl-[acyl-carrier-protein] reductase (n-C14:0) (EC 1.1.1.100), encoded by g.26457.CDS.324.
- H+ + Malonyl-[acyl-carrier protein] + Myristoyl-ACP (n-C14:0ACP) → 3-Oxohexadecanoyl-[acyl-carrier protein] + acyl carrier protein + CO2 in the cytosol. 3-oxoacyl-[acyl-carrier-protein] synthase (n-C16:0) (EC 2.3.1.41), encoded by g.26457.CDS.215 and g.26457.CDS.776.
- 3-Oxohexadecanoyl-[acyl-carrier protein] + H+ + NADPH ⇌ R-3-hydroxypalmitoyl-[acyl-carrier protein] + NADP+ in the cytosol. 3-oxoacyl-[acyl-carrier-protein] reductase (n-C16:0) (EC 1.1.1.100), encoded by g.26457.CDS.324.
- H+ + Malonyl-[acyl-carrier protein] + Palmitoyl-ACP (n-C16:0ACP) → 3-Oxooctadecanoyl-[acyl-carrier protein] + acyl carrier protein + CO2 in the cytosol. 3-oxoacyl-[acyl-carrier-protein] synthase (n-C18:0) (EC 2.3.1.41), encoded by g.26457.CDS.215 and g.26457.CDS.776.
- 3-Oxooctadecanoyl-[acyl-carrier protein] + H+ + NADPH ⇌ (R)-3-Hydroxyoctadecanoyl-[acyl-carrier protein] + NADP+ in the cytosol. 3-oxoacyl-[acyl-carrier-protein] reductase (n-C18:0) (EC 1.1.1.100), encoded by g.26457.CDS.324.
- 2-methylpropionyl-ACP,isobutyryl-ACP + H+ + Malonyl-[acyl-carrier protein] → 4-methyl-3-oxo-pentanoyl-ACP + acyl carrier protein + CO2 in the cytosol. 2-methylpropionyl-ACPmalonyl-[acyl-carrier-protein] C-acyltransferase (decarboxylating) (EC 2.3.1.41), encoded by g.26457.CDS.215 and g.26457.CDS.776.
- 4-methyl-3-oxo-pentanoyl-ACP + H+ + NADPH ⇌ 4-methyl-3-hydroxy-pentanoyl-ACP + NADP+ in the cytosol. 4-methyl-3-oxo-pentanoyl-ACPNADP+ oxidoreductase (EC 1.1.1.100), encoded by g.26457.CDS.324.
- 3-methylbutanoyl-ACP,isovaleryl-ACP + H+ + Malonyl-[acyl-carrier protein] → 5-methyl-3-oxo-hexanoyl-ACP + acyl carrier protein + CO2 in the cytosol. 3-methylbutanoyl-ACPmalonyl-[acyl-carrier-protein] C-acyltransferase (decarboxylating) (EC 2.3.1.41), encoded by g.26457.CDS.215 and g.26457.CDS.776.
- 5-methyl-3-oxo-hexanoyl-ACP + H+ + NADPH ⇌ 5-methyl-3-hydroxy-hexanoyl-ACP + NADP+ in the cytosol. 5-methyl-3-oxo-hexanoyl-ACPNADP+ oxidoreductase (EC 1.1.1.100), encoded by g.26457.CDS.324.
- 5-methyl-3-hydroxy-hexanoyl-ACP → 5-methyl-trans-hex-2-enoyl-ACP + H2O in the cytosol. 5-methyl-3-hydroxy-hexanoyl-ACP hydro-lyase (EC 4.2.1.59), no gene assigned.
- 5-methyl-trans-hex-2-enoyl-ACP + H+ + NADH → 5-methyl-hexanoyl-ACP + NAD+ in the cytosol. 5-methyl-trans-hex-2-enoyl-ACPNAD+ oxidoreductase (A-specific) (EC 1.3.1.9), no gene assigned.
- 5-methyl-hexanoyl-ACP + H+ + Malonyl-[acyl-carrier protein] → 7-methyl-3-oxo-octanoyl-ACP + acyl carrier protein + CO2 in the cytosol. 5-methyl-hexanoyl-ACPmalonyl-[acyl-carrier-protein] C-acyltransferase (decarboxylating) (EC 2.3.1.41), encoded by g.26457.CDS.215 and g.26457.CDS.776.
- 7-methyl-3-oxo-octanoyl-ACP + H+ + NADPH ⇌ 7-methyl-3-hydroxy-octanoyl-ACP + NADP+ in the cytosol. 7-methyl-3-oxo-octanoyl-ACPNADP+ oxidoreductase (EC 1.1.1.100), encoded by g.26457.CDS.324.
- 7-methyl-3-hydroxy-octanoyl-ACP → 7-methyl-trans-oct-2-enoyl-ACP + H2O in the cytosol. 7-methyl-3-hydroxy-octanoyl-ACP hydro-lyase (EC 4.2.1.59), no gene assigned.
- 7-methyl-trans-oct-2-enoyl-ACP + H+ + NADH → 7-methyl-octanoyl-ACP + NAD+ in the cytosol. 7-methyl-trans-oct-2-enoyl-ACPNAD+ oxidoreductase (A-specific) (EC 1.3.1.9), no gene assigned.
- 7-methyl-octanoyl-ACP + H+ + Malonyl-[acyl-carrier protein] → 9-methyl-3-oxo-decanoyl-ACP + acyl carrier protein + CO2 in the cytosol. 7-methyl-octanoyl-ACPmalonyl-[acyl-carrier-protein] C-acyltransferase (decarboxylating) (EC 2.3.1.41), encoded by g.26457.CDS.215 and g.26457.CDS.776.
- 9-methyl-3-oxo-decanoyl-ACP + H+ + NADPH ⇌ 9-methyl-3-hydroxy-decanoyl-ACP + NADP+ in the cytosol. 9-methyl-3-oxo-decanoyl-ACPNADP+ oxidoreductase (EC 1.1.1.100), encoded by g.26457.CDS.324.
- 9-methyl-3-hydroxy-decanoyl-ACP → 9-methyl-trans-dec-2-enoyl-ACP + H2O in the cytosol. 9-methyl-3-hydroxy-decanoyl-ACP hydro-lyase (EC 4.2.1.59), no gene assigned.
- 9-methyl-trans-dec-2-enoyl-ACP + H+ + NADH → 9-methyl-decanoyl-ACP + NAD+ in the cytosol. 9-methyl-trans-dec-2-enoyl-ACPNAD+ oxidoreductase (A-specific) (EC 1.3.1.9), no gene assigned.
- 9-methyl-decanoyl-ACP + H+ + Malonyl-[acyl-carrier protein] → 11-methyl-3-oxo-dodecanoyl-ACP + acyl carrier protein + CO2 in the cytosol. 9-methyl-decanoyl-ACPmalonyl-[acyl-carrier-protein] C-acyltransferase (decarboxylating) (EC 2.3.1.41), encoded by g.26457.CDS.215 and g.26457.CDS.776.
- 11-methyl-3-oxo-dodecanoyl-ACP + H+ + NADPH ⇌ 11-methyl-3-hydroxy-dodecanoyl-ACP + NADP+ in the cytosol. 11-methyl-3-oxo-dodecanoyl-ACPNADP+ oxidoreductase (EC 1.1.1.100), encoded by g.26457.CDS.324.
- 11-methyl-3-hydroxy-dodecanoyl-ACP → 11-methyl-trans-dodec-2-enoyl-ACP + H2O in the cytosol. 11-methyl-3-hydroxy-dodecanoyl-ACP hydro-lyase (EC 4.2.1.59), no gene assigned.
- 11-methyl-trans-dodec-2-enoyl-ACP + H+ + NADH → 11-methyl-dodecanoyl-ACP + NAD+ in the cytosol. 11-methyl-trans-dodec-2-enoyl-ACPNAD+ oxidoreductase (A-specific) (EC 1.3.1.9), no gene assigned.
- 11-methyl-dodecanoyl-ACP + H+ + Malonyl-[acyl-carrier protein] → 13-methyl-3-oxo-tetra-decanoyl-ACP + acyl carrier protein + CO2 in the cytosol. 11-methyl-dodecanoyl-ACPmalonyl-[acyl-carrier-protein] C-acyltransferase (decarboxylating) (EC 2.3.1.41), encoded by g.26457.CDS.215 and g.26457.CDS.776.
- 13-methyl-3-oxo-tetra-decanoyl-ACP + H+ + NADPH ⇌ 13-methyl-3-hydroxy-tetra-decanoyl-ACP + NADP+ in the cytosol. 13-methyl-3-oxo-tetra-decanoyl-ACPNADP+ oxidoreductase (EC 1.1.1.100), encoded by g.26457.CDS.324.
- 13-methyl-3-hydroxy-tetra-decanoyl-ACP → 13-methyl-trans-tetra-dec-2-enoyl-ACP + H2O in the cytosol. 13-methyl-3-hydroxy-tetra-decanoyl-ACP hydro-lyase (EC 4.2.1.59), no gene assigned.
- 13-methyl-trans-tetra-dec-2-enoyl-ACP + H+ + NADH → 13-methyl-tetra-decanoyl-ACP + NAD+ in the cytosol. 13-methyl-trans-tetra-dec-2-enoyl-ACPNAD+ oxidoreductase (A-specific) (EC 1.3.1.9), no gene assigned.
- 13-methyl-tetra-decanoyl-ACP + H+ + Malonyl-[acyl-carrier protein] → 15-methyl-3-oxo-hexa-decanoyl-ACP + acyl carrier protein + CO2 in the cytosol. 13-methyl-tetra-decanoyl-ACPmalonyl-[acyl-carrier-protein] C-acyltransferase (decarboxylating) (EC 2.3.1.41), encoded by g.26457.CDS.776 and g.26457.CDS.215.
- 15-methyl-3-oxo-hexa-decanoyl-ACP + H+ + NADPH ⇌ 15-methyl-3-hydroxy-hexa-decanoyl-ACP + NADP+ in the cytosol. 15-methyl-3-oxo-hexa-decanoyl-ACPNADP+ oxidoreductase (EC 1.1.1.100), encoded by g.26457.CDS.324.
- 15-methyl-3-hydroxy-hexa-decanoyl-ACP → 15-methyl-trans-hexa-dec-2-enoyl-ACP + H2O in the cytosol. 15-methyl-3-hydroxy-hexa-decanoyl-ACP hydro-lyase (EC 4.2.1.59), no gene assigned.
- 15-methyl-trans-hexa-dec-2-enoyl-ACP + H+ + NADH → 15-methyl-hexa-decanoyl-ACP + NAD+ in the cytosol. 15-methyl-trans-hexa-dec-2-enoyl-ACPNAD+ oxidoreductase (A-specific) (EC 1.3.1.9), no gene assigned.
- 2-methylbutanoyl-ACP,2-methylbutyryl-ACP + H+ + Malonyl-[acyl-carrier protein] → 4-methyl-3-oxo-hexanoyl-ACP + acyl carrier protein + CO2 in the cytosol. 4-methyl-3-oxo-hexanoyl-ACPmalonyl-[acyl-carrier-protein] C-acyltransferase (decarboxylating) (EC 2.3.1.41), encoded by g.26457.CDS.776 and g.26457.CDS.215.
- 4-methyl-3-oxo-hexanoyl-ACP + H+ + NADPH ⇌ 4-methyl-3-hydroxy-hexanoyl-ACP + NADP+ in the cytosol. 4-methyl-3-oxo-hexanoyl-ACPNADP+ oxidoreductase (EC 1.1.1.100), encoded by g.26457.CDS.324.
- 4-methyl-3-hydroxy-hexanoyl-ACP → 4-methyl-trans-hex-2-enoyl-ACP + H2O in the cytosol. 4-methyl-3-hydroxy-hexanoyl-ACP hydro-lyase (EC 4.2.1.59), no gene assigned.
- 4-methyl-trans-hex-2-enoyl-ACP + H+ + NADH → 4-methyl-hexanoyl-ACP + NAD+ in the cytosol. 4-methyl-trans-hex-2-enoyl-ACPNAD+ oxidoreductase (A-specific) (EC 1.3.1.9), no gene assigned.
- 4-methyl-hexanoyl-ACP + H+ + Malonyl-[acyl-carrier protein] → 6-methyl-3-oxo-octanoyl-ACP + acyl carrier protein + CO2 in the cytosol. 4-methyl-hexanoyl-ACPmalonyl-[acyl-carrier-protein] C-acyltransferase (decarboxylating) (EC 2.3.1.41), encoded by g.26457.CDS.776 and g.26457.CDS.215.
- 6-methyl-3-oxo-octanoyl-ACP + H+ + NADPH ⇌ 6-methyl-3-hydroxy-octanoyl-ACP + NADP+ in the cytosol. 6-methyl-3-oxo-octanoyl-ACPNADP+ oxidoreductase (EC 1.1.1.100), encoded by g.26457.CDS.324.
- 6-methyl-3-hydroxy-octanoyl-ACP → 6-methyl-trans-oct-2-enoyl-ACP + H2O in the cytosol. 6-methyl-3-hydroxy-octanoyl-ACP hydro-lyase (EC 4.2.1.59), no gene assigned.
- 6-methyl-trans-oct-2-enoyl-ACP + H+ + NADH → 6-methyl-octanoyl-ACP + NAD+ in the cytosol. 6-methyl-trans-oct-2-enoyl-ACPNAD+ oxidoreductase (A-specific) (EC 1.3.1.9), no gene assigned.
- 6-methyl-octanoyl-ACP + H+ + Malonyl-[acyl-carrier protein] → 8-methyl-3-oxo-decanoyl-ACP + acyl carrier protein + CO2 in the cytosol. 6-methyl-octanoyl-ACPmalonyl-[acyl-carrier-protein] C-acyltransferase (decarboxylating) (EC 2.3.1.41), encoded by g.26457.CDS.776 and g.26457.CDS.215.
- 8-methyl-3-oxo-decanoyl-ACP + H+ + NADPH ⇌ 8-methyl-3-hydroxy-decanoyl-ACP + NADP+ in the cytosol. 8-methyl-3-oxo-decanoyl-ACPNADP+ oxidoreductase (EC 1.1.1.100), encoded by g.26457.CDS.324.
- 8-methyl-3-hydroxy-decanoyl-ACP → 8-methyl-trans-dec-2-enoyl-ACP + H2O in the cytosol. 8-methyl-3-hydroxy-decanoyl-ACP hydro-lyase (EC 4.2.1.59), no gene assigned.
- 8-methyl-trans-dec-2-enoyl-ACP + H+ + NADH → 8-methyl-decanoyl-ACP + NAD+ in the cytosol. 8-methyl-trans-dec-2-enoyl-ACPNAD+ oxidoreductase (A-specific) (EC 1.3.1.9), no gene assigned.
- 8-methyl-decanoyl-ACP + H+ + Malonyl-[acyl-carrier protein] → 10-methyl-3-oxo-dodecanoyl-ACP + acyl carrier protein + CO2 in the cytosol. 8-methyl-decanoyl-ACPmalonyl-[acyl-carrier-protein] C-acyltransferase (decarboxylating) (EC 2.3.1.41), encoded by g.26457.CDS.776 and g.26457.CDS.215.
- 10-methyl-3-oxo-dodecanoyl-ACP + H+ + NADPH ⇌ 10-methyl-3-hydroxy-dodecanoyl-ACP + NADP+ in the cytosol. 10-methyl-3-oxo-dodecanoyl-ACPNADP+ oxidoreductase (EC 1.1.1.100), encoded by g.26457.CDS.324.
- 10-methyl-3-hydroxy-dodecanoyl-ACP → 10-methyl-trans-dodec-2-enoyl-ACP + H2O in the cytosol. 10-methyl-3-hydroxy-dodecanoyl-ACP hydro-lyase (EC 4.2.1.59), no gene assigned.
- 10-methyl-trans-dodec-2-enoyl-ACP + H+ + NADH → 10-methyl-dodecanoyl-ACP + NAD+ in the cytosol. 10-methyl-trans-dodec-2-enoyl-ACPNAD+ oxidoreductase (A-specific) (EC 1.3.1.9), no gene assigned.
- 10-methyl-dodecanoyl-ACP + H+ + Malonyl-[acyl-carrier protein] → 12-methyl-3-oxo-tetra-decanoyl-ACP + acyl carrier protein + CO2 in the cytosol. 10-methyl-dodecanoyl-ACPmalonyl-[acyl-carrier-protein] C-acyltransferase (decarboxylating) (EC 2.3.1.41), encoded by g.26457.CDS.215 and g.26457.CDS.776.
- 12-methyl-3-oxo-tetra-decanoyl-ACP + H+ + NADPH ⇌ 12-methyl-3-hydroxy-tetra-decanoyl-ACP + NADP+ in the cytosol. 12-methyl-3-oxo-tetra-decanoyl-ACPNADP+ oxidoreductase (EC 1.1.1.100), encoded by g.26457.CDS.324.
- 12-methyl-3-hydroxy-tetra-decanoyl-ACP → 12-methyl-trans-tetra-dec-2-enoyl-ACP + H2O in the cytosol. 12-methyl-3-hydroxy-tetra-decanoyl-ACP hydro-lyase (EC 4.2.1.59), no gene assigned.
- 12-methyl-trans-tetra-dec-2-enoyl-ACP + H+ + NADH → 12-methyl-tetra-decanoyl-ACP + NAD+ in the cytosol. 12-methyl-trans-tetra-dec-2-enoyl-ACPNAD+ oxidoreductase (A-specific) (EC 1.3.1.9), no gene assigned.
- 12-methyl-tetra-decanoyl-ACP + H+ + Malonyl-[acyl-carrier protein] → 14-methyl-3-oxo-hexa-decanoyl-ACP + acyl carrier protein + CO2 in the cytosol. 12-methyl-tetra-decanoyl-ACPmalonyl-[acyl-carrier-protein] C-acyltransferase (decarboxylating) (EC 2.3.1.41), encoded by g.26457.CDS.776 and g.26457.CDS.215.
- 14-methyl-3-oxo-hexa-decanoyl-ACP + H+ + NADPH ⇌ 14-methyl-3-hydroxy-hexa-decanoyl-ACP + NADP+ in the cytosol. 14-methyl-3-oxo-hexa-decanoyl-ACPNADP+ oxidoreductase (EC 1.1.1.100), encoded by g.26457.CDS.324.
- 14-methyl-3-hydroxy-hexa-decanoyl-ACP → 14-methyl-trans-hexa-dec-2-enoyl-ACP + H2O in the cytosol. 14-methyl-3-hydroxy-hexa-decanoyl-ACP hydro-lyase (EC 4.2.1.59), no gene assigned.
- 14-methyl-trans-hexa-dec-2-enoyl-ACP + H+ + NADH → 14-methyl-hexa-decanoyl-ACP + NAD+ in the cytosol. 14-methyl-trans-hexa-dec-2-enoyl-ACPNAD+ oxidoreductase (A-specific) (EC 1.3.1.9), no gene assigned.
- 4-methyl-pentanoyl-ACP + H+ + Malonyl-[acyl-carrier protein] → 6-methyl-3-oxo-heptanoyl-ACP + acyl carrier protein + CO2 in the cytosol. 4-methyl-pentanoyl-ACPmalonyl-[acyl-carrier-protein] C-acyltransferase (decarboxylating) (EC 2.3.1.41), encoded by g.26457.CDS.776 and g.26457.CDS.215.
- 6-methyl-3-oxo-heptanoyl-ACP + H+ + NADPH ⇌ 6-methyl-3-hydroxy-heptanoyl-ACP + NADP+ in the cytosol. 6-methyl-3-oxo-heptanoyl-ACPNADP+ oxidoreductase (EC 1.1.1.100), encoded by g.26457.CDS.324.
- Butyryl-ACP (n-C4:0ACP) + H+ + Malonyl-[acyl-carrier protein] → 3-Oxohexanoyl-[acyl-carrier protein] + acyl carrier protein + CO2 in the cytosol. 3-oxoacyl-[acyl-carrier-protein] synthase (n-C6:0) (EC 2.3.1.41), encoded by g.26457.CDS.215 and g.26457.CDS.776.
- 3-Oxohexanoyl-[acyl-carrier protein] + H+ + NADPH ⇌ (R)-3-Hydroxyhexanoyl-[acyl-carrier protein] + NADP+ in the cytosol. 3-oxoacyl-[acyl-carrier-protein] reductase (n-C6:0) (EC 1.1.1.100), encoded by g.26457.CDS.324.
- 6-methyl-heptanoyl-ACP + H+ + Malonyl-[acyl-carrier protein] → 8-methyl-3-oxo-nonanoyl-ACP + acyl carrier protein + CO2 in the cytosol. 6-methyl-heptanoyl-ACPmalonyl-[acyl-carrier-protein] C-acyltransferase (decarboxylating) (EC 2.3.1.41), encoded by g.26457.CDS.215 and g.26457.CDS.776.
- 8-methyl-3-oxo-nonanoyl-ACP + H+ + NADPH ⇌ 8-methyl-3-hydroxy-nonanoyl-ACP + NADP+ in the cytosol. 8-methyl-3-oxo-nonanoyl-ACPNADP+ oxidoreductase (EC 1.1.1.100), encoded by g.26457.CDS.324.
- H+ + Hexanoyl-ACP (n-C6:0ACP) + Malonyl-[acyl-carrier protein] → 3-Oxooctanoyl-[acyl-carrier protein] + acyl carrier protein + CO2 in the cytosol. 3-oxoacyl-[acyl-carrier-protein] synthase (n-C8:0) (EC 2.3.1.41), encoded by g.26457.CDS.776 and g.26457.CDS.215.
- 3-Oxooctanoyl-[acyl-carrier protein] + H+ + NADPH ⇌ (R)-3-Hydroxyoctanoyl-[acyl-carrier protein] + NADP+ in the cytosol. 3-oxoacyl-[acyl-carrier-protein] reductase (n-C8:0) (EC 1.1.1.100), encoded by g.26457.CDS.324.
- 8-methyl-nonanoyl-ACP + H+ + Malonyl-[acyl-carrier protein] → 10-methyl-3-oxo-undecanoyl-ACP + acyl carrier protein + CO2 in the cytosol. 8-methyl-nonanoyl-ACPmalonyl-[acyl-carrier-protein] C-acyltransferase (decarboxylating) (EC 2.3.1.41), encoded by g.26457.CDS.215 and g.26457.CDS.776.
- 10-methyl-3-oxo-undecanoyl-ACP + H+ + NADPH ⇌ 10-methyl-3-hydroxy-undecanoyl-ACP + NADP+ in the cytosol. 10-methyl-3-oxo-undecanoyl-ACPNADP+ oxidoreductase (EC 1.1.1.100), encoded by g.26457.CDS.324.
- H+ + NADH + trans-3-cis-5-dodecenoyl-[acyl-carrier protein] → cis-dodec-5-enoyl-[acyl-carrier protein] (n-C12:1) + NAD+ in the cytosol. enoyl-[acyl-carrier-protein] reductase (NADH) (n-C12:1) (EC 1.3.1.9), no gene assigned.
- Acetyl-ACP + H+ + Malonyl-[acyl-carrier protein] → acyl carrier protein + Acetoacetyl-ACP + CO2 in the cytosol. beta-ketoacyl-ACP synthase (EC 2.3.1.41), encoded by g.26457.CDS.776 and g.26457.CDS.215.
- Acetoacetyl-ACP + H+ + NADPH ⇌ (3R)-3-Hydroxyacyl-[acyl-carrier protein] + NADP+ in the cytosol. 3-oxoacyl-[acyl-carrier-protein] reductase (n-C4:0) (EC 1.1.1.100), encoded by g.26457.CDS.324.
- Acetoacetyl-ACP + 23 H+ + 7 Malonyl-[acyl-carrier protein] + 16 NADPH → 7 acyl carrier protein + 7 CO2 + 8 H2O + 16 NADP+ + Octadecanoyl-ACP (n-C18:0ACP) in the cytosol. Fatty acid biosynthesis (n-C18:0), no gene assigned.

Genes: g.26457.CDS.324, g.26457.CDS.215, g.26457.CDS.776